Path2Models BMID000000140666: Riboflavin metabolism
Organism: Kribbella flavida (strain DSM 17836 / JCM 10339 / NBRC 14399)
12 reactions and 24 genes.
The model assigns no subsystems; reactions are grouped by the KEGG pathway of their KEGG reaction, so a group may be only a fragment of its pathway. Arrows are two-way because the pipeline did not curate directions.

1. ATP:FMN adenylyltransferase (MNXR55426_i), EC 2.7.7.2
   H(+) + ATP + flavin mononucleotide <-> diphosphate(3-) + FAD  (intracellular)
   Genes: Kfla_2951 or MetaCyc_GI0F_2979_MONOMER

2. GTP 7,8-8,9-dihydrolase (diphosphate-forming) (MNXR2835_i), EC 3.5.4.25
   3 H2O + GTP <-> 2 H(+) + diphosphate(3-) + formate + 2,5-diamino-4-hydroxy-6-(5-phosphonatoribosylamino)pyrimidine(3-)  (intracellular)
   Genes: Kfla_0314 or Kfla_5134 or MetaCyc_GI0F_5178_MONOMER

3. 2,5-Diamino-6-hydroxy-4-(5-phosphoribosylamino)-pyrimidine 2-aminohydrolase (MNXR1583_i), EC 3.5.4.26
   H(+) + H2O + 2,5-diamino-4-hydroxy-6-(5-phosphonatoribosylamino)pyrimidine(3-) <-> NH4(+) + 5-amino-6-(5-phospho-D-ribosylamino)uracil  (intracellular)
   Genes: Kfla_5137 or MetaCyc_GI0F_5181_MONOMER

4. 5-amino-6-(5-phosphoribitylamino)uracil:NADP+ 1'-oxidoreductase (MNXR745_i), EC 1.1.1.193
   H(+) + 5-amino-6-(5-phospho-D-ribosylamino)uracil + NADPH <-> 5-amino-6-(5-phospho-D-ribitylamino)uracil + NADP(+)  (intracellular)
   Genes: Kfla_5137 or MetaCyc_GI0F_5181_MONOMER

5. R07280 (MNXR4352_i), EC 3.1.3.-
   5-amino-6-(D-ribitylamino)uracil + phosphate <-> 5-amino-6-(5-phospho-D-ribitylamino)uracil + H2O  (intracellular)

6. FMNH2:NADP+ oxidoreductase (MNXR55424_i), EC 1.5.1.-, 1.5.1.29, 1.5.1.38, 1.5.1.39
   2 H(+) + flavin mononucleotide + NADPH <-> FMNH2 + NADP(+)  (intracellular)
   Genes: Kfla_0298 or Kfla_2360 or Kfla_5247 or MetaCyc_GI0F_304_MONOMER or MetaCyc_GI0F_2384_MONOMER or MetaCyc_GI0F_4660_MONOMER or MetaCyc_GI0F_5078_MONOMER or MetaCyc_GI0F_5291_MONOMER or MetaCyc_GI0F_5798_MONOMER or MetaCyc_GI0F_6999_MONOMER

7. FMNH2:NAD+ oxidoreductase (MNXR55427_i), EC 1.5.1.-, 1.5.1.29, 1.5.1.39, 1.5.1.41, 1.5.1.42
   2 H(+) + NADH(2-) + flavin mononucleotide <-> FMNH2 + NAD(+)  (intracellular)
   Genes: Kfla_0298 or Kfla_2360 or Kfla_5247 or MetaCyc_GI0F_5901_MONOMER or MetaCyc_GI0F_6700_MONOMER

8. D-ribulose 5-phosphate formate-lyase (L-3,4-dihydroxybutan-2-one 4-phosphate-forming) (MNXR55201_i), EC 4.1.99.12
   H(+) + 1-deoxy-L-glycero-tetrulose 4-phosphate + formate <-> D-ribulose 5-phosphate(2-)  (intracellular)
   Genes: Kfla_0314 or Kfla_5134 or MetaCyc_GI0F_320_MONOMER or MetaCyc_GI0F_5178_MONOMER

9. ATP:riboflavin 5'-phosphotransferase (MNXR55877_i), EC 2.7.1.26
   H(+) + flavin mononucleotide + ADP <-> riboflavin + ATP  (intracellular)
   Genes: Kfla_2951 or MetaCyc_GI0F_2979_MONOMER

10. 6,7-Dimethyl-8-(1-D-ribityl)lumazine:6,7-dimethyl-8-(1-D-ribityl)lumazine 2,3-butanediyltransferase (MNXR4584_i), EC 2.5.1.9
   H(+) + riboflavin + 5-amino-6-(D-ribitylamino)uracil <-> H(+) + 2 6,7-dimethyl-8-(1-D-ribityl)lumazine  (intracellular)
   Genes: Kfla_5136 or MetaCyc_GI0F_5177_MONOMER or MetaCyc_GI0F_5180_MONOMER

11. 5-amino-6-(D-ribitylamino)uracil butanedionetransferase (MNXR55878_i), EC 2.5.1.78, 2.5.1.9
   H(+) + 6,7-dimethyl-8-(1-D-ribityl)lumazine + 2 H2O + phosphate <-> H(+) + 1-deoxy-L-glycero-tetrulose 4-phosphate + 5-amino-6-(D-ribitylamino)uracil  (intracellular)
   Genes: Kfla_5133 or MetaCyc_GI0F_5177_MONOMER

12. CTP:riboflavin 5'-phosphotransferase (MNXR57281_i), EC 2.7.1.161
   H(+) + CDP + flavin mononucleotide <-> riboflavin + CTP(3-)  (intracellular)
   Genes: Kfla_2951

Genes: Kfla_0314, Kfla_5134, MetaCyc_GI0F_320_MONOMER, MetaCyc_GI0F_5178_MONOMER, Kfla_2951, MetaCyc_GI0F_2979_MONOMER, Kfla_5137, MetaCyc_GI0F_5181_MONOMER, Kfla_5133, MetaCyc_GI0F_5177_MONOMER, Kfla_5136, MetaCyc_GI0F_5180_MONOMER, Kfla_0298, Kfla_2360, Kfla_5247, MetaCyc_GI0F_304_MONOMER, MetaCyc_GI0F_2384_MONOMER, MetaCyc_GI0F_4660_MONOMER, MetaCyc_GI0F_5078_MONOMER, MetaCyc_GI0F_5291_MONOMER, MetaCyc_GI0F_5798_MONOMER, MetaCyc_GI0F_6999_MONOMER, MetaCyc_GI0F_5901_MONOMER, MetaCyc_GI0F_6700_MONOMER